Hexitol degradation|Calvin-Benson cycle|Formaldehyde assimilation: Ribulose monophosphate pathway|Glycolysis and Gluconeogenesis in an organism or community that the file does not name
Subsystem of AAA028P02Balanced (celawson87/reverseEcology), a genome-scale metabolic model of an organism or community that the file does not name. It holds 3 reactions and 1 gene.

- D-fructose-1,6-bisphosphate <-> Glyceraldehyde3-phosphate + Glycerone-phosphate in the cytoplasm. D-Fructose-1,6-bisphosphate D-glyceraldehyde-3-phosphate-lyase (EC 4.1.2.13), encoded by AAA028P02_AnnotatedGenome.CDS.1846.
- D-fructose-1-phosphate <-> Glycerone-phosphate + D-Glyceraldehyde in the cytoplasm. D-Fructose 1-phosphate D-glyceraldehyde-3-phosphate-lyase (EC 4.1.2.13), encoded by AAA028P02_AnnotatedGenome.CDS.1846.
- Sedoheptulose 1,7-bisphosphate <-> D-Erythrose4-phosphate + Glycerone-phosphate in the cytoplasm. Sedoheptulose 1,7-bisphosphate D-glyceraldehyde-3-phosphate-lyase (EC 4.1.2.13), encoded by AAA028P02_AnnotatedGenome.CDS.1846.